One subsystem of Agrobacterium tumefaciens str. C58 SEED model (migp11/consistency-analysis), a genome-scale metabolic model of Agrobacterium fabrum str. C58: 3 reactions and 8 genes.

reaction | equation | compartment | EC | gene rule | PMID
L-1-Pyrroline-5-carboxylate:NAD+ oxidoreductase | 2 H2O + NAD + 1-Pyrroline-5-carboxylate <=> NADH + DL-Glutaminic acid + H+ | cytosol | 1.5.1.12 | peg.3655 | -
L-Arginine amidinohydrolase | H2O + L-Arginine <=> Ornithine + Urea | cytosol | 3.5.3.1 | (peg.3424) or (peg.5223) | -
L-Ornithine ammonia-lyase(cyclizing) | Ornithine => NH3 + H+ + L-Proline | cytosol | 4.3.1.12 | (peg.3303) or (peg.3425) or (peg.3427) or (peg.4521) or (peg.5221) | -

Genes: peg.3655, peg.3424, peg.5223, peg.3303, peg.3425, peg.3427, peg.4521, peg.5221

Subsystem: Arginine and Ornithine Degradation